bin_055 (David-Lee86/min-com-choc): coenzyme A biosynthesis II (eukaryotic)
Organism: an organism or community that the file does not name
4 reactions and 3 genes.

reaction | equation | compartment | EC | gene rule | PMID
RXN66-555: (R)-4'-Phosphopantothenate:L-cysteine ligase | (R)-4'-phosphopantothenate + L-cysteine + ATP → H+ + (R)-4'-phosphopantothenoyl-L-cysteine + diphosphate + AMP | cytosol | - | bin_055_contig26_120407_121504_+ | -
P-PANTOCYSDECARB-RXN: N-[(R)-4'-Phosphopantothenoyl]-L-cysteine carboxy-lyase | H+ + (R)-4'-phosphopantothenoyl-L-cysteine → 4'-phosphopantetheine + CO2 | cytosol | - | (bin_055_contig29_280684_281277_+) or (bin_055_contig29_281406_282398_+) | -
PANTEPADENYLYLTRAN-RXN: ATP:pantetheine-4'-phosphate adenylyltransferase | H+ + 4'-phosphopantetheine + ATP → 3'-dephospho-CoA + diphosphate | cytosol | - | - | -
DEPHOSPHOCOAKIN-RXN: ATP:dephospho-CoA 3'-phosphotransferase | 3'-dephospho-CoA + ATP → CoA + ADP + H+ | cytosol | - | - | -